Quinone Biosynthesis in Saccharomyces cerevisiae S288C
Subsystem of CBS7960 (cdanielmachado/yeast_36_strains), a genome-scale metabolic model of Saccharomyces cerevisiae S288C. It holds 9 reactions and 9 genes.
The model file names no subsystems; reactions are grouped by the subsystem or pathway that their identifiers have in BiGG, VMH, KEGG or MetaCyc, so a group may be only a fragment of its pathway.

1. S adenosyl L methionine3 hexaprenyl 4 5 dihydroxylate O methyltransferase  mitochondrial, EC 2.1.1.114
   3 Hexaprenyl 4 5 dihydroxybenzoate + S-Adenosyl-L-methionine => 3 Hexaprenyl 4 hydroxy 5 methoxybenzoate + S-Adenosyl-L-homocysteine + H+  (mitochondria)
   Genes: COQ8 [YGL119W] and COQ6 [YGR255C] and COQ4 [YDR204W] and COQ3 [YOL096C] and COQ5 [YML110C] and CAT5 [YOR125C] and COQ9 [YLR201C]

2. 3 Hexaprenyl 4 hydroxy 5 methoxybenzoate decarboxylase  mitochondrial, EC 4.1.1
   3 Hexaprenyl 4 hydroxy 5 methoxybenzoate => 2 Hexaprenyl 6 methoxyphenol + CO2  (mitochondria)

3. 2 Hexaprenyl 6 methoxyphenol monooxygenase  mitochondrial
   2 Hexaprenyl 6 methoxyphenol + O2 => 2 Hexaprenyl 6 methoxy 1 4 benzoquinone + H2O  (mitochondria)
   Genes: COQ8 [YGL119W] and COQ6 [YGR255C] and COQ4 [YDR204W] and COQ3 [YOL096C] and COQ5 [YML110C] and CAT5 [YOR125C] and COQ9 [YLR201C]

4. 2 hexaprenyl 6 methoxy 1 4 benzoquinone methyltransferase  mitochondrial
   2 Hexaprenyl 6 methoxy 1 4 benzoquinone + S-Adenosyl-L-methionine => 2 hexaprenyl 3 methyl 6 methoxy 1 4 benzoquinone + S-Adenosyl-L-homocysteine + H+  (mitochondria)
   Genes: COQ8 [YGL119W] and COQ6 [YGR255C] and COQ4 [YDR204W] and COQ3 [YOL096C] and COQ5 [YML110C] and CAT5 [YOR125C] and COQ9 [YLR201C]

5. 2 hexaprenyl 3 methyl 6 methoxy 1 4 benzoquinone monooxygenase  mitochondrial
   2 hexaprenyl 3 methyl 6 methoxy 1 4 benzoquinone + 0.5 O2 => 2 hexaprenyl 3 methyl 5 hydroxy 6 methoxy 1 4 benzoquinone  (mitochondria)
   Genes: COQ8 [YGL119W] and COQ6 [YGR255C] and COQ4 [YDR204W] and COQ3 [YOL096C] and COQ5 [YML110C] and CAT5 [YOR125C] and COQ9 [YLR201C]

6. 2 hexaprenyl 3 methyl 5 hydroxy 6 methoxy 1 4 benzoquinone methyltransferase  mitochondrial
   2 hexaprenyl 3 methyl 5 hydroxy 6 methoxy 1 4 benzoquinone + S-Adenosyl-L-methionine => S-Adenosyl-L-homocysteine + H+ + Ubiquinone 6  (mitochondria)
   Genes: COQ8 [YGL119W] and COQ6 [YGR255C] and COQ4 [YDR204W] and COQ3 [YOL096C] and COQ5 [YML110C] and CAT5 [YOR125C] and COQ9 [YLR201C]

7. 3 Hexaprenyl 4 5 dihydroxybenzoate hydroxylase  mitochondrial
   3 Hexaprenyl 4 hydroxybenzoate + 0.5 O2 => 3 Hexaprenyl 4 5 dihydroxybenzoate  (cytosol)

8. Trans pentaprenyltranstransferase  mitochondrial, EC 2.5.1.-
   Isopentenyl diphosphate + All trans Pentaprenyl diphosphate => All trans Hexaprenyl diphosphate + Diphosphate  (mitochondria)
   Genes: COQ1 [YBR003W]

9. Hydroxybenzoate octaprenyltransferase  mitochondrial, EC 2.5.1.39
   4-Hydroxybenzoate + All trans Hexaprenyl diphosphate => 3 Hexaprenyl 4 hydroxybenzoate + Diphosphate  (mitochondria)
   Genes: COQ2 [YNR041C]

Genes: COQ8, COQ6, COQ4, COQ3, COQ5, CAT5, COQ9, COQ2, COQ1